faecalibacterium_taiwanense (brovolia/bacmodel): trehalose degradation II (cytosolic)
Organism: Faecalibacterium taiwanense
37 reactions and 1 gene.

- D-Glucose + ATP => H+ + ADP + D-glucose-6-phosphate in the cytosol. ATP:D-glucose 6-phosphotransferase (EC 2.7.1.1, 2.7.1.2), encoded by scaffold4_size319973_18. KEGG R00299; MetaNetX MNXR100612.
- D-Glucose + ITP => H+ + D-glucose-6-phosphate + IDP in the cytosol. ITP:D-glucose 6-phosphotransferase (EC 2.7.1.1, 2.7.1.2), encoded by scaffold4_size319973_18. KEGG R00725; MetaNetX MNXR105324.
- ATP + D-Fructose => H+ + ADP + D-fructose-6-phosphate in the cytosol. ATP:D-fructose 6-phosphotransferase (EC 2.7.1.1, 2.7.1.2), encoded by scaffold4_size319973_18. KEGG R00760; MetaNetX MNXR106668.
- ITP + D-Fructose => H+ + IDP + D-fructose-6-phosphate in the cytosol. ITP:D-fructose 6-phosphotransferase (EC 2.7.1.1, 2.7.1.2), encoded by scaffold4_size319973_18. KEGG R00876; MetaNetX MNXR106729.
- D-Glucose + dATP => H+ + D-glucose-6-phosphate + dADP in the cytosol. dATP:D-glucose 6-phosphotransferase (EC 2.7.1.1, 2.7.1.2), encoded by scaffold4_size319973_18. KEGG R01139; MetaNetX MNXR105325.
- D-Fructose + dATP => H+ + D-fructose-6-phosphate + dADP in the cytosol. dATP:D-fructose 6-phosphotransferase (EC 2.7.1.1, 2.7.1.2), encoded by scaffold4_size319973_18. KEGG R01140; MetaNetX MNXR106836.
- ATP + D-Mannose => H+ + ADP + D-mannose-6-phosphate in the cytosol. ATP:D-mannose 6-phosphotransferase (EC 2.7.1.1, 2.7.1.2), encoded by scaffold4_size319973_18. KEGG R01326; MetaNetX MNXR95795.
- ITP + D-Mannose => H+ + IDP + D-mannose-6-phosphate in the cytosol. ITP:D-mannose 6-phosphotransferase (EC 2.7.1.1, 2.7.1.2), encoded by scaffold4_size319973_18. KEGG R01327; MetaNetX MNXR105328.
- dATP + D-Mannose => H+ + dADP + D-mannose-6-phosphate in the cytosol. dATP:D-mannose 6-phosphotransferase (EC 2.7.1.1, 2.7.1.2), encoded by scaffold4_size319973_18. KEGG R01330; MetaNetX MNXR105329.
- beta-D-Glucose + ATP => H+ + ADP + beta-D-Glucose 6-phosphate in the cytosol. ATP:beta-D-glucose 6-phosphotransferase (EC 2.7.1.1, 2.7.1.2), encoded by scaffold4_size319973_18. KEGG R01600; MetaNetX MNXR107081.
- ATP + GLUM => H+ + ADP + D-Glucosamine phosphate in the cytosol. ATP:D-glucosamine 6-phosphotransferase (EC 2.7.1.1, 2.7.1.2), encoded by scaffold4_size319973_18. KEGG R01961; MetaNetX MNXR100613.
- ITP + GLUM => H+ + IDP + D-Glucosamine phosphate in the cytosol. ITP:D-glucosamine 6-phosphotransferase (EC 2.7.1.1, 2.7.1.2), encoded by scaffold4_size319973_18. KEGG R01964; MetaNetX MNXR105330.
- dATP + GLUM => H+ + D-Glucosamine phosphate + dADP in the cytosol. dATP:D-glucosamine 6-phosphotransferase (EC 2.7.1.1, 2.7.1.2), encoded by scaffold4_size319973_18. KEGG R01965; MetaNetX MNXR105331.
- ATP + D-Hexose => ADP + D-Hexose 6-phosphate in the cytosol. ATP:D-hexose 6-phosphotransferase (EC 2.7.1.1, 2.7.1.2), encoded by scaffold4_size319973_18. KEGG R02848; MetaNetX MNXR107773.
- ITP + D-Hexose => IDP + D-Hexose 6-phosphate in the cytosol. ITP:D-hexose 6-phosphotransferase (EC 2.7.1.1, 2.7.1.2), encoded by scaffold4_size319973_18. KEGG R02849; MetaNetX MNXR107774.
- dATP + D-Hexose => dADP + D-Hexose 6-phosphate in the cytosol. dATP:D-hexose 6-phosphotransferase (EC 2.7.1.1, 2.7.1.2), encoded by scaffold4_size319973_18. KEGG R02850; MetaNetX MNXR107775.
- ATP + Sorbitol => H+ + ADP + Sorbitol 6-phosphate in the cytosol. ATP:D-hexose 6-phosphotransferase (EC 2.7.1.1, 2.7.1.2), encoded by scaffold4_size319973_18. KEGG R02865; MetaNetX MNXR107786.
- ITP + Sorbitol => H+ + IDP + Sorbitol 6-phosphate in the cytosol. ITP:D-hexose 6-phosphotransferase (EC 2.7.1.1, 2.7.1.2), encoded by scaffold4_size319973_18. KEGG R02867; MetaNetX MNXR107788.
- dATP + Sorbitol => H+ + dADP + Sorbitol 6-phosphate in the cytosol. dATP:D-hexose 6-phosphotransferase (EC 2.7.1.1, 2.7.1.2), encoded by scaffold4_size319973_18. KEGG R02868; MetaNetX MNXR107789.
- ITP + ALPHA-D-GLUCOSE => H+ + IDP + 6-O-phosphonato-alpha-D-glucopyranose in the cytosol. ITP:D-glucose 6-phosphotransferase (EC 2.7.1.1, 2.7.1.2), encoded by scaffold4_size319973_18.
- beta-D-Glucose + ITP => H+ + IDP + beta-D-Glucose 6-phosphate in the cytosol. ITP:D-glucose 6-phosphotransferase (EC 2.7.1.1, 2.7.1.2), encoded by scaffold4_size319973_18.
- ATP + D-Fructose => H+ + ADP + 6-O-phosphonato-beta-D-fructofuranose in the cytosol. ATP:D-fructose 6-phosphotransferase (EC 2.7.1.1, 2.7.1.2), encoded by scaffold4_size319973_18.
- ITP + D-Fructose => H+ + IDP + 6-O-phosphonato-beta-D-fructofuranose in the cytosol. ITP:D-fructose 6-phosphotransferase (EC 2.7.1.1, 2.7.1.2), encoded by scaffold4_size319973_18.
- dATP + ALPHA-D-GLUCOSE => H+ + dADP + 6-O-phosphonato-alpha-D-glucopyranose in the cytosol. dATP:D-glucose 6-phosphotransferase (EC 2.7.1.1, 2.7.1.2), encoded by scaffold4_size319973_18.
- beta-D-Glucose + dATP => H+ + dADP + beta-D-Glucose 6-phosphate in the cytosol. dATP:D-glucose 6-phosphotransferase (EC 2.7.1.1, 2.7.1.2), encoded by scaffold4_size319973_18.
- D-Fructose + dATP => H+ + dADP + 6-O-phosphonato-beta-D-fructofuranose in the cytosol. dATP:D-fructose 6-phosphotransferase (EC 2.7.1.1, 2.7.1.2), encoded by scaffold4_size319973_18.
- ATP + ALPHA-D-MANNOSE => H+ + ADP + D-mannose-6-phosphate in the cytosol. ATP:D-mannose 6-phosphotransferase (EC 2.7.1.1, 2.7.1.2), encoded by scaffold4_size319973_18.
- ATP + beta-D-Mannose => H+ + ADP + D-mannose-6-phosphate in the cytosol. ATP:D-mannose 6-phosphotransferase (EC 2.7.1.1, 2.7.1.2), encoded by scaffold4_size319973_18.
- ITP + ALPHA-D-MANNOSE => H+ + IDP + D-mannose-6-phosphate in the cytosol. ITP:D-mannose 6-phosphotransferase (EC 2.7.1.1, 2.7.1.2), encoded by scaffold4_size319973_18.
- ITP + beta-D-Mannose => H+ + IDP + D-mannose-6-phosphate in the cytosol. ITP:D-mannose 6-phosphotransferase (EC 2.7.1.1, 2.7.1.2), encoded by scaffold4_size319973_18.
- dATP + ALPHA-D-MANNOSE => H+ + dADP + D-mannose-6-phosphate in the cytosol. dATP:D-mannose 6-phosphotransferase (EC 2.7.1.1, 2.7.1.2), encoded by scaffold4_size319973_18.
- dATP + beta-D-Mannose => H+ + dADP + D-mannose-6-phosphate in the cytosol. dATP:D-mannose 6-phosphotransferase (EC 2.7.1.1, 2.7.1.2), encoded by scaffold4_size319973_18.
- ATP + ALPHA-D-GLUCOSE => H+ + ADP + 6-O-phosphonato-alpha-D-glucopyranose in the cytosol. ATP:alpha-D-glucose 6-phosphotransferase (EC 2.7.1.1, 2.7.1.2), encoded by scaffold4_size319973_18.
- ATP + beta-D-Glucosamine => H+ + ADP + D-Glucosamine phosphate in the cytosol. ATP:D-glucosamine 6-phosphotransferase (EC 2.7.1.1, 2.7.1.2), encoded by scaffold4_size319973_18.
- ITP + beta-D-Glucosamine => H+ + IDP + D-Glucosamine phosphate in the cytosol. ITP:D-glucosamine 6-phosphotransferase (EC 2.7.1.1, 2.7.1.2), encoded by scaffold4_size319973_18.
- dATP + beta-D-Glucosamine => H+ + D-Glucosamine phosphate + dADP in the cytosol. dATP:D-glucosamine 6-phosphotransferase (EC 2.7.1.1, 2.7.1.2), encoded by scaffold4_size319973_18.
- ATP + FRUCTOSE => H+ + ADP + 6-O-phosphonato-beta-D-fructofuranose in the cytosol. ATP:D-fructose 6-phosphotransferase (EC 2.7.1.1, 2.7.1.2), encoded by scaffold4_size319973_18.